AGORA2 Staphylococcus aureus subsp aureus IS 99: Glycine, serine, alanine, and threonine metabolism
Organism: Staphylococcus aureus subsp aureus IS 99
22 reactions and 23 genes.

1. aspartate kinase, irreversible (ASPKi)
   L-aspartate + ATP => 4-Phospho-L-aspartate + ADP  (cytosol)
   Genes: 904780.3.2018.peg or 904780.3.2560.peg

2. aspartate-semialdehyde dehydrogenase (ASAD), EC 1.2.1.11
   L-Aspartate 4-semialdehyde + NADP+ + phosphate <=> 4-Phospho-L-aspartate + H+ + NADPH  (cytosol)
   Genes: 904780.3.2019_2.peg

3. choline dehydrogenase (CHOLD), EC 1.1.1.-, 1.1.1.1
   Choline + NAD+ => betaine aldehyde + H+ + NADH  (cytosol)
   Genes: IS99_RS14175

4. betaine-aldehyde dehydrogenase (BETALDHx), EC 1.2.1.8
   betaine aldehyde + H2O + NAD+ => glycine betaine + 2 H+ + NADH  (cytosol)
   Genes: IS99_RS14180

5. betaine-aldehyde dehydrogenase (BETALDHy), EC 1.2.1.8
   betaine aldehyde + H2O + NADP+ => glycine betaine + 2 H+ + NADPH  (cytosol)
   Genes: IS99_RS14180

6. glycerate dehydrogenase (GLYD), EC 1.1.1.29
   H+ + 3-hydroxypyruvate + NADH <=> D-glycerate + NAD+  (cytosol)
   Genes: IS99_RS12060 or IS99_RS14490

7. Glycerate dehydrogenase (NADP) (GLYDy), EC 1.1.1.79, 1.1.1.81
   H+ + 3-hydroxypyruvate + NADPH <=> D-glycerate + NADP+  (cytosol)
   Genes: IS99_RS14490 or IS99_RS12060

8. homoserine dehydrogenase (NADH) (HSDx), EC 1.1.1.3
   L-homoserine + NAD+ <=> L-Aspartate 4-semialdehyde + H+ + NADH  (cytosol)
   Genes: 904780.3.2559.peg

9. homoserine dehydrogenase (NADPH) (HSDy), EC 1.1.1.3
   L-homoserine + NADP+ <=> L-Aspartate 4-semialdehyde + H+ + NADPH  (cytosol)
   Genes: 904780.3.2559.peg

10. homoserine kinase (HSK), EC 2.7.1.39
   ATP + L-homoserine => ADP + H+ + O-phosphonato-L-homoserine(2-)  (cytosol)
   Genes: 904780.3.2557_6.peg

11. Threonine Synthase (THRS), EC 4.2.3.1
   H2O + O-phosphonato-L-homoserine(2-) => phosphate + L-threonine  (cytosol)
   Genes: 904780.3.2558.peg

12. Threonine aldolase (THRAi)
   L-threonine => Acetaldehyde + Glycine  (cytosol)
   Genes: 904780.3.2572.peg

13. glycine-cleavage complex (GCCa), EC 1.4.4.2
   Glycine + H+ + Lipoylprotein => S-Aminomethyldihydrolipoylprotein + CO2  (cytosol)
   Genes: IS99_RS08470 or IS99_RS08475

14. glycine cleavage complex (GCCb), EC 2.1.2.10
   S-Aminomethyldihydrolipoylprotein + 5,6,7,8-Tetrahydrofolate => Dihydrolipolprotein + 5,10-Methylenetetrahydrofolate + Ammonium  (cytosol)
   Genes: IS99_RS04700 and IS99_RS08480

15. glycine-cleavage complex (GCCc), EC 1.8.1.4
   Dihydrolipolprotein + NAD+ => H+ + Lipoylprotein + NADH  (cytosol)
   Genes: (unknown gene and IS99_RS04700) or (IS99_RS08470 and IS99_RS08475 and IS99_RS04700)

16. Glycine Hydroxymethyltransferase, Reversible (GHMT2r), EC 2.1.2.1
   L-serine + 5,6,7,8-Tetrahydrofolate <=> Glycine + H2O + 5,10-Methylenetetrahydrofolate  (cytosol)
   Genes: 904780.3.25.peg

17. glycine C-acetyltransferase irreversible (GLYATi)
   Acetyl-CoA + Glycine => L-2-amino-3-oxobutanoic acid + CoA  (cytosol)
   Genes: 904780.3.2761_4.peg

18. L-threonine dehydrogenase (THRD), EC 1.1.1.103
   NAD+ + L-threonine => L-2-amino-3-oxobutanoic acid + H+ + NADH  (cytosol)
   Genes: 904780.3.2758.peg

19. L-Threonine Deaminase (THRD_L), EC 4.3.1.19
   L-threonine => 2-Oxobutanoate + Ammonium  (cytosol)
   Genes: 904780.3.1034_3.peg or 904780.3.943_2.peg

20. 3-Phospho-D-glycerateNAD+ 2-oxidoreductase (PGCDr), EC 1.1.1.95
   3-Phospho-D-glycerate + NAD+ <=> 3-phosphonatooxypyruvate(3-) + H+ + NADH  (cytosol)
   Genes: IS99_RS17395

21. Phosphoserine Transaminase (PSERT), EC 2.6.1.52
   3-phosphonatooxypyruvate(3-) + L-glutamate => 2-Oxoglutarate + O-Phospho-L-serine  (cytosol)
   Genes: 904780.3.2522_3.peg

22. Phosphoserine Phosphatase (L-Serine) (PSP_L), EC 3.1.3.3
   H2O + O-Phospho-L-serine => phosphate + L-serine  (cytosol)
   Genes: 904780.3.2524_4.peg